Synthesis and degradation of ketone bodies in Streptomyces sp. PAMC26508
Subsystem of Path2Models BMID000000142637, a genome-scale metabolic model of Streptomyces sp. PAMC26508. It holds 4 reactions and 9 genes.
The model assigns no subsystems; reactions are grouped by the KEGG pathway of their KEGG reaction, so a group may be only a fragment of its pathway. Arrows are two-way because the pipeline did not curate directions.

1. (R)-3-Hydroxybutanoate:NAD+ oxidoreductase (MNXR943_i), EC 1.1.1.30
   (R)-3-hydroxybutanoate + NAD(+) <=> H(+) + NADH(2-) + acetoacetate  (intracellular)
   Genes: F750_2188

2. (S)-3-hydroxy-3-methylglutaryl-CoA acetoacetate-lyase (acetyl-CoA-forming) (MNXR2984_i), EC 4.1.3.4
   acetoacetate + acetyl-CoA(4-) <=> (3S)-3-hydroxy-3-methylglutaryl-CoA(5-)  (intracellular)
   Genes: F750_2605

3. succinyl-CoA:acetoacetate CoA-transferase (MNXR3946_i), EC 2.8.3.5
   acetoacetate + succinyl-CoA(5-) <=> acetoacetyl-CoA(4-) + succinate(2-)  (intracellular)
   Genes: F750_7023 or F750_7024

4. Acetyl-CoA:acetyl-CoA C-acetyltransferase (MNXR341_i), EC 2.3.1.16, 2.3.1.9
   CoA + acetoacetyl-CoA(4-) <=> 2 acetyl-CoA(4-)  (intracellular)
   Genes: F750_2910 or F750_3102 or F750_4896 or F750_5711 or F750_6188